Galactolipids metabolism in an organism or community that the file does not name
Subsystem of ModelinRefCondition_dscl (SystemsBioinformatics/cbmpy), a genome-scale metabolic model of an organism or community that the file does not name. It holds 23 reactions.
The model file names no subsystems; reactions are grouped by the subsystem or pathway that their identifiers have in BiGG, VMH, KEGG or MetaCyc, so a group may be only a fragment of its pathway.

reaction | equation | compartment | EC | gene rule | PMID
PAPA183_6_9_12: Phosphatidate phosphatase (n-C18_3) | H2O + 1,2-dioctadec-6-9-12-trienoyl-sn-glycerol 3-phosphate => Phosphate + 1,2-Diacyl-sn-glycerol (dioctadec-6-9-12-trienoyl, n-C18_3) | cytosol | - | - | -
MGDG183_6_9_12: UDPgalactose_1,2-diacylglycerol 3-beta-D-galactosyltransferase (n-C18_3) | UDPgalactose + 1,2-Diacyl-sn-glycerol (dioctadec-6-9-12-trienoyl, n-C18_3) => H+ + UDP + 1,2-Diacyl-3-beta-D-galactosyl-sn-glycerol (n-C18_3) | cytosol | - | - | -
DGDG183_6_9_12: digalactosyldiacylglycerol synthase (n-C18_3) | UDPgalactose + 1,2-Diacyl-3-beta-D-galactosyl-sn-glycerol (n-C18_3) => UDP + Digalactosyl-diacylglycerol(n-C18_3) | cytosol | - | - | -
PAPA181_9: Phosphatidate phosphatase (n-C18_1) | H2O + 1,2-dioctadec-9-enoyl-sn-glycerol 3-phosphate => Phosphate + 1,2-Diacyl-sn-glycerol (dioctadec-9-enoyl, n-C18_1) | cytosol | - | - | -
MGDG181_9: UDPgalactose_1,2-diacylglycerol 3-beta-D-galactosyltransferase (n-C18_1) | UDPgalactose + 1,2-Diacyl-sn-glycerol (dioctadec-9-enoyl, n-C18_1) => H+ + UDP + 1,2-Diacyl-3-beta-D-galactosyl-sn-glycerol (n-C18_1) | cytosol | - | - | -
DGDG181_9: digalactosyldiacylglycerol synthase (n-C18_1) | UDPgalactose + 1,2-Diacyl-3-beta-D-galactosyl-sn-glycerol (n-C18_1) => UDP + Digalactosyl-diacylglycerol(n-C18_1) | cytosol | - | - | -
PAPA184_6_9_12_15: Phosphatidate phosphatase (n-C18_4) | H2O + 1,2-dioctadec-6-9-12-15-tetraenoyl-sn-glycerol 3-phosphate => Phosphate + 1,2-Diacyl-sn-glycerol (dioctadec-6-9-12-15-tetraenoyl, n-C18_4) | cytosol | - | - | -
MGDG184_6_9_12_15: UDPgalactose_1,2-diacylglycerol 3-beta-D-galactosyltransferase (n-C18_4) | UDPgalactose + 1,2-Diacyl-sn-glycerol (dioctadec-6-9-12-15-tetraenoyl, n-C18_4) => H+ + UDP + 1,2-Diacyl-3-beta-D-galactosyl-sn-glycerol (n-C18_4) | cytosol | - | - | -
DGDG184_6_9_12_15: digalactosyldiacylglycerol synthase (n-C18_4) | UDPgalactose + 1,2-Diacyl-3-beta-D-galactosyl-sn-glycerol (n-C18_4) => UDP + Digalactosyl-diacylglycerol(n-C18_4) | cytosol | - | - | -
PAPA182_9_12: Phosphatidate phosphatase (n-C18_2) | H2O + 1,2-dioctadec-9-12-dienoyl-sn-glycerol 3-phosphate => Phosphate + 1,2-Diacyl-sn-glycerol (dioctadec-9-12-dienoyl, n-C18_2) | cytosol | - | - | -
MGDG182_9_12: UDPgalactose_1,2-diacylglycerol 3-beta-D-galactosyltransferase (n-C18_2) | UDPgalactose + 1,2-Diacyl-sn-glycerol (dioctadec-9-12-dienoyl, n-C18_2) => H+ + UDP + 1,2-Diacyl-3-beta-D-galactosyl-sn-glycerol (n-C18_2) | cytosol | - | - | -
DGDG182_9_12: digalactosyldiacylglycerol synthase (n-C18_2) | UDPgalactose + 1,2-Diacyl-3-beta-D-galactosyl-sn-glycerol (n-C18_2) => UDP + Digalactosyl-diacylglycerol(n-C18_2) | cytosol | - | - | -
MGDG160: UDPgalactose_1,2-diacylglycerol 3-beta-D-galactosyltransferase (n-C16_0) | UDPgalactose + 1,2-Diacyl-sn-glycerol (dihexadecanoyl, n-C16_0) => H+ + 1,2-Diacyl-3-beta-D-galactosyl-sn-glycerol (n-C16) + UDP | cytosol | - | - | -
DGDG160: digalactosyldiacylglycerol synthase (n-C16_0) | UDPgalactose + 1,2-Diacyl-3-beta-D-galactosyl-sn-glycerol (n-C16) => Digalactosyl-diacylglycerol(n-C16) + UDP | cytosol | - | - | -
MGDG161: UDPgalactose_1,2-diacylglycerol 3-beta-D-galactosyltransferase (n-C16_1) | UDPgalactose + 1,2-Diacyl-sn-glycerol (dihexadec-9-enoyl, n-C16_1) => H+ + UDP + 1,2-Diacyl-3-beta-D-galactosyl-sn-glycerol (n-C16_1) | cytosol | - | - | -
DGDG161: digalactosyldiacylglycerol synthase (n-C16_1) | UDPgalactose + 1,2-Diacyl-3-beta-D-galactosyl-sn-glycerol (n-C16_1) => UDP + Digalactosyl-diacylglycerol(n-C16_1) | cytosol | - | - | -
MGDG181: UDPgalactose_1,2-diacylglycerol 3-beta-D-galactosyltransferase (n-C18_1) | UDPgalactose + 1,2-Diacyl-sn-glycerol (dioctadec-11-enoyl, n-C18_1) => H+ + UDP + 1,2-Diacyl-3-beta-D-galactosyl-sn-glycerol (n-C18_1) | cytosol | - | - | -
DGDG181: digalactosyldiacylglycerol synthase (n-C18_1) | UDPgalactose + 1,2-Diacyl-3-beta-D-galactosyl-sn-glycerol (n-C18_1) => UDP + Digalactosyl-diacylglycerol(n-C18_1) | cytosol | - | - | -
MGDG180: UDPgalactose_1,2-diacylglycerol 3-beta-D-galactosyltransferase (n-C18_0) | UDPgalactose + 1,2-Diacyl-sn-glycerol (dioctadecanoyl, n-C18_0) => H+ + UDP + 1,2-Diacyl-3-beta-D-galactosyl-sn-glycerol (n-C18_0) | cytosol | - | - | -
DGDG180: digalactosyldiacylglycerol synthase (n-C18_0) | UDPgalactose + 1,2-Diacyl-3-beta-D-galactosyl-sn-glycerol (n-C18_0) => UDP + Digalactosyl-diacylglycerol(n-C18_0) | cytosol | - | - | -
PAPA183_9_12_15: Phosphatidate phosphatase (n-C18_3) | H2O + 1,2-dioctadec-9-12-15-trienoyl-sn-glycerol 3-phosphate => Phosphate + 1,2-Diacyl-sn-glycerol (dioctadec-9-12-15-trienoyl, n-C18_3) | cytosol | - | - | -
MGDG183_9_12_15: UDPgalactose_1,2-diacylglycerol 3-beta-D-galactosyltransferase (n-C18_3) | UDPgalactose + 1,2-Diacyl-sn-glycerol (dioctadec-9-12-15-trienoyl, n-C18_3) => H+ + UDP + 1,2-Diacyl-3-beta-D-galactosyl-sn-glycerol (n-C18_3) | cytosol | - | - | -
DGDG183_9_12_15: digalactosyldiacylglycerol synthase (n-C18_3) | UDPgalactose + 1,2-Diacyl-3-beta-D-galactosyl-sn-glycerol (n-C18_3) => UDP + Digalactosyl-diacylglycerol(n-C18_3) | cytosol | - | - | -